Pantothenate and CoA biosynthesis in Enterococcus sp. HSIEG1
Subsystem of 1316414.3 (emmamglass/PATHGENN), a genome-scale metabolic model of Enterococcus sp. HSIEG1. It holds 12 reactions and 14 genes.
The model file names no subsystems; reactions are grouped by the subsystem or pathway that their identifiers have in BiGG, VMH, KEGG or MetaCyc, so a group may be only a fragment of its pathway.
Identifiers like ecas:ECBG_02508 are KEGG genes, often of other species, which seem to stand in for this genome's matching genes.

1. (R)-Pantoate:NADP+ 2-oxidoreductase (rxn37906_c), EC 1.1.1.169
   Pantoate + NADP <=> 2-Dehydropantoate + NADPH + H+  (cytosol)
   Genes: ecas:ECBG_02508

2. ATP:pantothenate 4'-phosphotransferase (rxn02128_c), EC 2.7.1.33, 2.7.1.34
   Pantetheine + ATP <=> Phosphopantetheine + ADP + H+  (cytosol)
   Genes: ecas:ECBG_01361

3. Pantetheine-Phosphate Adenylyltransferase (rxn32643_c), EC 2.7.7.3
   ATP + Phosphopantetheine => PPi + Dephospho-CoA  (cytosol)
   Genes: ecas:ECBG_00858

4. Dephospho-Coa Kinase (rxn33067_c), EC 2.7.1.24
   ATP + Dephospho-CoA => ADP + CoA + H+  (cytosol)
   Genes: efd:EFD32_0691

5. ATP:pantothenate 4'-phosphotransferase (rxn12510_c), EC 2.7.1.33
   PAN + ATP <=> 4-phosphopantothenate + ADP + H+  (cytosol)
   Genes: ecas:ECBG_01361

6. (R)-4'-Phosphopantothenate:L-Cysteine Ligase (rxn09177_c), EC 6.3.2.5
   4-phosphopantothenate + CTP + L-Cysteine => PPi + CMP + 2 H+ + (R)-4'-Phosphopantothenoyl-L-cysteine  (cytosol)
   Genes: ecas:ECBG_02689

7. ATP:pantothenate 4'-phosphotransferase (rxn03047_c), EC 2.7.1.33
   N-Pantothenoylcysteine + ATP <=> (R)-4'-Phosphopantothenoyl-L-cysteine + ADP + H+  (cytosol)
   Genes: ecas:ECBG_01361

8. N-[(R)-4'-Phosphopantothenoyl]-L-cysteine carboxy-lyase (rxn02341_c), EC 4.1.1.36
   (R)-4'-Phosphopantothenoyl-L-cysteine + H+ => CO2 + Phosphopantetheine  (cytosol)
   Genes: ecas:ECBG_02688

9. Acetolactate Synthase (rxn33164_c), EC 2.2.1.6
   2 Pyruvate + H+ => ALCTT + CO2  (cytosol)
   Genes: ega:AL523_05965 or ega:AL523_10260 or ecas:ECBG_01826 or ecas:ECBG_01827

10. 2,3-Dihydroxy-3-Methylbutanoate:Nadp+ Oxidoreductase (Isomerizing) (rxn33637_c), EC 1.1.1.86
   NADPH + H+ + ALCTT <=> NADP + 2,3-Dihydroxy-isovalerate  (cytosol)
   Genes: ecas:ECBG_01828

11. 2,3-Dihydroxy-3-methylbutanoate hydro-lyase (rxn32553_c), EC 4.2.1.9
   2,3-Dihydroxy-isovalerate => H2O + 3-Methyl-2-oxobutanoate  (cytosol)
   Genes: ega:AL523_10255 or eav:EH197_16360

12. CoA:apo-[acyl-carrier-protein] pantetheinephosphotransferase (rxn06023_c), EC 2.7.8.-, 2.7.8.7
   apo-ACP + CoA <=> Adenosine 3-5-bisphosphate + ACP  (cytosol)
   Genes: ecas:ECBG_02395